Ubiquinone and other terpenoid-quinone biosynthesis - Nocardioides sp. WV_118_6
KEGG pathway nocw00130
Organism: Nocardioides sp. WV_118_6 (Prokaryotes > Bacteria > Actinomycetota > Nocardioides)
Derived from the reference map by orthology, which does not show that the pathway is active here.
Only part of this genome's gene assignments is listed here.
Class: Metabolism > Metabolism of cofactors and vitamins

[Reactions]
- Isochorismate => 2-Succinyl-5-enolpyruvyl-6-hydroxy-3-cyclohexene-1-carboxylate. Isochorismate + 2-Oxoglutarate <=> 2-Succinyl-5-enolpyruvyl-6-hydroxy-3-cyclohexene-1-carboxylate + CO2 (R08165, EC 2.2.1.9). Catalysed by 2-succinyl-5-enolpyruvyl-6-hydroxy-3-cyclohexene-1-carboxylate synthase: menD (ABFU82_24110).
- (1R,6R)-6-Hydroxy-2-succinylcyclohexa-2,4-diene-1-carboxylate => 2-Succinylbenzoate. 2-Succinylbenzoate + H2O <=> (1R,6R)-6-Hydroxy-2-succinylcyclohexa-2,4-diene-1-carboxylate (R04031, EC 4.2.1.113). Catalysed by o-succinylbenzoate synthase: ABFU82_24105.
